Metabolic pathways - Sphingobium sp. SYK-6 (part 1 of 8)
KEGG pathway ssy01100
Organism: Sphingobium sp. SYK-6 (Prokaryotes > Bacteria > Alphaproteobacteria > Sphingobium)
Derived from the reference map by orthology, which does not show that the pathway is active here.
Class: Pathway map

Fatty acid biosynthesis, elongation (module M00083, complete in this genome):
1) Acetyl-[acyl-carrier protein] + Malonyl-[acyl-carrier protein] <=> Acetoacetyl-[acp]. Acetyl-[acyl-carrier protein] + Malonyl-[acyl-carrier protein] <=> Acetoacetyl-[acp] + CO2 + Acyl-carrier protein (R04355, EC 2.3.1.179). Catalysed by 3-oxoacyl-[acyl-carrier-protein] synthase II: fabF (SLG_21240).
2) Acetoacetyl-[acp] <=> (3R)-3-Hydroxybutanoyl-[acyl-carrier protein]. (3R)-3-Hydroxybutanoyl-[acyl-carrier protein] + NADP+ <=> Acetoacetyl-[acp] + NADPH + H+ (R04533, EC 1.1.1.100). Catalysed by 3-oxoacyl-[acyl-carrier protein] reductase: SLG_18890, SLG_20080, fabG (SLG_21270), SLG_28310.
3) (3R)-3-Hydroxybutanoyl-[acyl-carrier protein] <=> But-2-enoyl-[acyl-carrier protein]. (3R)-3-Hydroxybutanoyl-[acyl-carrier protein] <=> But-2-enoyl-[acyl-carrier protein] + H2O (R04428, EC 4.2.1.59). Catalysed by 3-hydroxyacyl-[acyl-carrier-protein] dehydratase: fabZ (SLG_15530).
4) But-2-enoyl-[acyl-carrier protein] <=> Butyryl-[acp]. Butyryl-[acp] + NAD+ <=> But-2-enoyl-[acyl-carrier protein] + NADH + H+ (R04429, EC 1.3.1.9). Catalysed by enoyl-[acyl-carrier protein] reductase I: fabI (SLG_02660), SLG_25310; enoyl-[acyl-carrier protein] reductase II: SLG_14590. Alternatively: Butyryl-[acp] + NADP+ <=> But-2-enoyl-[acyl-carrier protein] + NADPH + H+ (R04430, EC 1.3.1.10). Catalysed by enoyl-[acyl-carrier protein] reductase I: fabI, SLG_25310.
5) Butyryl-[acp] + Malonyl-[acyl-carrier protein] <=> 3-Oxohexanoyl-[acp]. Butyryl-[acp] + Malonyl-[acyl-carrier protein] <=> 3-Oxohexanoyl-[acp] + CO2 + Acyl-carrier protein (R04952, EC 2.3.1.179). Catalysed by 3-oxoacyl-[acyl-carrier-protein] synthase II: fabF.
6) 3-Oxohexanoyl-[acp] <=> (3R)-3-Hydroxyhexanoyl-[acyl-carrier protein]. (3R)-3-Hydroxyhexanoyl-[acyl-carrier protein] + NADP+ <=> 3-Oxohexanoyl-[acp] + NADPH + H+ (R04953, EC 1.1.1.100). Catalysed by 3-oxoacyl-[acyl-carrier protein] reductase: SLG_18890, SLG_20080, fabG, SLG_28310.
7) (3R)-3-Hydroxyhexanoyl-[acyl-carrier protein] <=> trans-Hex-2-enoyl-[acp]. (3R)-3-Hydroxyhexanoyl-[acyl-carrier protein] <=> trans-Hex-2-enoyl-[acp] + H2O (R04954, EC 4.2.1.59). Catalysed by 3-hydroxyacyl-[acyl-carrier-protein] dehydratase: fabZ.
8) trans-Hex-2-enoyl-[acp] <=> Hexanoyl-[acp]. Hexanoyl-[acp] + NAD+ <=> trans-Hex-2-enoyl-[acp] + NADH + H+ (R04955, EC 1.3.1.9). Catalysed by enoyl-[acyl-carrier protein] reductase I: fabI, SLG_25310; enoyl-[acyl-carrier protein] reductase II: SLG_14590. Alternatively: Hexanoyl-[acp] + NADP+ <=> trans-Hex-2-enoyl-[acp] + NADPH + H+ (R04956, EC 1.3.1.10). Catalysed by enoyl-[acyl-carrier protein] reductase I: fabI, SLG_25310.
9) Hexanoyl-[acp] + Malonyl-[acyl-carrier protein] <=> 3-Oxooctanoyl-[acp]. Hexanoyl-[acp] + Malonyl-[acyl-carrier protein] <=> 3-Oxooctanoyl-[acp] + CO2 + Acyl-carrier protein (R04957, EC 2.3.1.179). Catalysed by 3-oxoacyl-[acyl-carrier-protein] synthase II: fabF.
10) 3-Oxooctanoyl-[acp] <=> (3R)-3-Hydroxyoctanoyl-[acyl-carrier protein]. (3R)-3-Hydroxyoctanoyl-[acyl-carrier protein] + NADP+ <=> 3-Oxooctanoyl-[acp] + NADPH + H+ (R04536, EC 1.1.1.100). Catalysed by 3-oxoacyl-[acyl-carrier protein] reductase: SLG_18890, SLG_20080, fabG, SLG_28310.
11) (3R)-3-Hydroxyoctanoyl-[acyl-carrier protein] <=> trans-Oct-2-enoyl-[acp]. (3R)-3-Hydroxyoctanoyl-[acyl-carrier protein] <=> trans-Oct-2-enoyl-[acp] + H2O (R04537, EC 4.2.1.59). Catalysed by 3-hydroxyacyl-[acyl-carrier-protein] dehydratase: fabZ.
12) trans-Oct-2-enoyl-[acp] <=> Octanoyl-[acp]. Octanoyl-[acp] + NAD+ <=> trans-Oct-2-enoyl-[acp] + NADH + H+ (R04958, EC 1.3.1.9). Catalysed by enoyl-[acyl-carrier protein] reductase I: fabI, SLG_25310; enoyl-[acyl-carrier protein] reductase II: SLG_14590. Alternatively: Octanoyl-[acp] + NADP+ <=> trans-Oct-2-enoyl-[acp] + NADPH + H+ (R04959, EC 1.3.1.10). Catalysed by enoyl-[acyl-carrier protein] reductase I: fabI, SLG_25310.
13) Octanoyl-[acp] + Malonyl-[acyl-carrier protein] <=> 3-Oxodecanoyl-[acp]. Octanoyl-[acp] + Malonyl-[acyl-carrier protein] <=> 3-Oxodecanoyl-[acp] + CO2 + Acyl-carrier protein (R04960, EC 2.3.1.179). Catalysed by 3-oxoacyl-[acyl-carrier-protein] synthase II: fabF.
14) 3-Oxodecanoyl-[acp] <=> (3R)-3-Hydroxydecanoyl-[acyl-carrier protein]. (3R)-3-Hydroxydecanoyl-[acyl-carrier protein] + NADP+ <=> 3-Oxodecanoyl-[acp] + NADPH (R04534, EC 1.1.1.100). Catalysed by 3-oxoacyl-[acyl-carrier protein] reductase: SLG_18890, SLG_20080, fabG, SLG_28310.
15) (3R)-3-Hydroxydecanoyl-[acyl-carrier protein] <=> trans-Dec-2-enoyl-[acp]. (3R)-3-Hydroxydecanoyl-[acyl-carrier protein] <=> trans-Dec-2-enoyl-[acp] + H2O (R04535, EC 4.2.1.59). Catalysed by 3-hydroxyacyl-[acyl-carrier-protein] dehydratase: fabZ.
16) trans-Dec-2-enoyl-[acp] <=> Decanoyl-[acp]. Decanoyl-[acp] + NAD+ <=> trans-Dec-2-enoyl-[acp] + NADH + H+ (R04961, EC 1.3.1.9). Catalysed by enoyl-[acyl-carrier protein] reductase I: fabI, SLG_25310; enoyl-[acyl-carrier protein] reductase II: SLG_14590. Alternatively: Decanoyl-[acp] + NADP+ <=> trans-Dec-2-enoyl-[acp] + NADPH + H+ (R04962, EC 1.3.1.10). Catalysed by enoyl-[acyl-carrier protein] reductase I: fabI, SLG_25310.
17) Decanoyl-[acp] + Malonyl-[acyl-carrier protein] <=> 3-Oxododecanoyl-[acp]. Decanoyl-[acp] + Malonyl-[acyl-carrier protein] <=> 3-Oxododecanoyl-[acp] + CO2 + Acyl-carrier protein (R04963, EC 2.3.1.179). Catalysed by 3-oxoacyl-[acyl-carrier-protein] synthase II: fabF.
18) 3-Oxododecanoyl-[acp] <=> (3R)-3-Hydroxydodecanoyl-[acyl-carrier protein]. (3R)-3-Hydroxydodecanoyl-[acyl-carrier protein] + NADP+ <=> 3-Oxododecanoyl-[acp] + NADPH + H+ (R04964, EC 1.1.1.100). Catalysed by 3-oxoacyl-[acyl-carrier protein] reductase: SLG_18890, SLG_20080, fabG, SLG_28310.
19) (3R)-3-Hydroxydodecanoyl-[acyl-carrier protein] <=> trans-Dodec-2-enoyl-[acp]. (3R)-3-Hydroxydodecanoyl-[acyl-carrier protein] <=> trans-Dodec-2-enoyl-[acp] + H2O (R04965, EC 4.2.1.59). Catalysed by 3-hydroxyacyl-[acyl-carrier-protein] dehydratase: fabZ.
20) trans-Dodec-2-enoyl-[acp] <=> Dodecanoyl-[acyl-carrier protein]. Dodecanoyl-[acyl-carrier protein] + NAD+ <=> trans-Dodec-2-enoyl-[acp] + NADH + H+ (R04724, EC 1.3.1.9). Catalysed by enoyl-[acyl-carrier protein] reductase I: fabI, SLG_25310; enoyl-[acyl-carrier protein] reductase II: SLG_14590. Alternatively: Dodecanoyl-[acyl-carrier protein] + NADP+ <=> trans-Dodec-2-enoyl-[acp] + NADPH + H+ (R04725, EC 1.3.1.10). Catalysed by enoyl-[acyl-carrier protein] reductase I: fabI, SLG_25310.
21) Dodecanoyl-[acyl-carrier protein] + Malonyl-[acyl-carrier protein] <=> 3-Oxotetradecanoyl-[acp]. Dodecanoyl-[acyl-carrier protein] + Malonyl-[acyl-carrier protein] <=> 3-Oxotetradecanoyl-[acp] + CO2 + Acyl-carrier protein (R04726, EC 2.3.1.179). Catalysed by 3-oxoacyl-[acyl-carrier-protein] synthase II: fabF.
22) 3-Oxotetradecanoyl-[acp] <=> (3R)-3-Hydroxytetradecanoyl-[acyl-carrier protein]. (3R)-3-Hydroxytetradecanoyl-[acyl-carrier protein] + NADP+ <=> 3-Oxotetradecanoyl-[acp] + NADPH + H+ (R04566, EC 1.1.1.100). Catalysed by 3-oxoacyl-[acyl-carrier protein] reductase: SLG_18890, SLG_20080, fabG, SLG_28310.
23) (3R)-3-Hydroxytetradecanoyl-[acyl-carrier protein] <=> trans-Tetradec-2-enoyl-[acp]. (3R)-3-Hydroxytetradecanoyl-[acyl-carrier protein] <=> trans-Tetradec-2-enoyl-[acp] + H2O (R04568, EC 4.2.1.59). Catalysed by 3-hydroxyacyl-[acyl-carrier-protein] dehydratase: fabZ.
24) trans-Tetradec-2-enoyl-[acp] <=> Tetradecanoyl-[acp]. Tetradecanoyl-[acp] + NAD+ <=> trans-Tetradec-2-enoyl-[acp] + NADH + H+ (R04966, EC 1.3.1.9). Catalysed by enoyl-[acyl-carrier protein] reductase I: fabI, SLG_25310; enoyl-[acyl-carrier protein] reductase II: SLG_14590. Alternatively: Tetradecanoyl-[acp] + NADP+ <=> trans-Tetradec-2-enoyl-[acp] + NADPH + H+ (R04967, EC 1.3.1.10). Catalysed by enoyl-[acyl-carrier protein] reductase I: fabI, SLG_25310.
25) Tetradecanoyl-[acp] + Malonyl-[acyl-carrier protein] <=> 3-Oxohexadecanoyl-[acp]. Tetradecanoyl-[acp] + Malonyl-[acyl-carrier protein] <=> 3-Oxohexadecanoyl-[acp] + CO2 + Acyl-carrier protein (R04968, EC 2.3.1.179). Catalysed by 3-oxoacyl-[acyl-carrier-protein] synthase II: fabF.
26) 3-Oxohexadecanoyl-[acp] <=> (3R)-3-Hydroxypalmitoyl-[acyl-carrier protein]. (3R)-3-Hydroxypalmitoyl-[acyl-carrier protein] + NADP+ <=> 3-Oxohexadecanoyl-[acp] + NADPH + H+ (R04543, EC 1.1.1.100). Catalysed by 3-oxoacyl-[acyl-carrier protein] reductase: SLG_18890, SLG_20080, fabG, SLG_28310.
27) (3R)-3-Hydroxypalmitoyl-[acyl-carrier protein] <=> trans-Hexadec-2-enoyl-[acp]. (3R)-3-Hydroxypalmitoyl-[acyl-carrier protein] <=> trans-Hexadec-2-enoyl-[acp] + H2O (R04544, EC 4.2.1.59). Catalysed by 3-hydroxyacyl-[acyl-carrier-protein] dehydratase: fabZ.
28) trans-Hexadec-2-enoyl-[acp] <=> Hexadecanoyl-[acp]. Hexadecanoyl-[acp] + NAD+ <=> trans-Hexadec-2-enoyl-[acp] + NADH + H+ (R04969, EC 1.3.1.9). Catalysed by enoyl-[acyl-carrier protein] reductase I: fabI, SLG_25310; enoyl-[acyl-carrier protein] reductase II: SLG_14590. Alternatively: Hexadecanoyl-[acp] + NADP+ <=> trans-Hexadec-2-enoyl-[acp] + NADPH + H+ (R04970, EC 1.3.1.10). Catalysed by enoyl-[acyl-carrier protein] reductase I: fabI, SLG_25310.

Citrate cycle (TCA cycle, Krebs cycle) (module M00009, complete in this genome):
1) Acetyl-CoA + Oxaloacetate <=> Citrate. Citrate + CoA <=> Acetyl-CoA + H2O + Oxaloacetate (R00351, EC 2.3.3.1). Catalysed by citrate synthase: gltA (SLG_25260).
2) Citrate <=> Isocitrate. Citrate <=> cis-Aconitate + H2O (R01325, EC 4.2.1.3). Catalysed by aconitate hydratase: SLG_11220, acnA (SLG_37460). Then: Isocitrate <=> cis-Aconitate + H2O (R01900, EC 4.2.1.3). Catalysed by aconitate hydratase: SLG_11220, acnA. Alternatively: Citrate <=> Isocitrate (R01324, EC 4.2.1.3). Catalysed by aconitate hydratase: SLG_11220, acnA.
3) Isocitrate <=> 2-Oxoglutarate. Isocitrate + NADP+ <=> Oxalosuccinate + NADPH + H+ (R01899, EC 1.1.1.42). Catalysed by isocitrate dehydrogenase: icd (SLG_15400). Then: Oxalosuccinate <=> 2-Oxoglutarate + CO2 (R00268, EC 1.1.1.42). Catalysed by isocitrate dehydrogenase: icd. Alternatively: Isocitrate + NADP+ <=> 2-Oxoglutarate + CO2 + NADPH + H+ (R00267, EC 1.1.1.42). Catalysed by isocitrate dehydrogenase: icd.
4) 2-Oxoglutarate + Enzyme N6-(lipoyl)lysine => [Dihydrolipoyllysine-residue succinyltransferase] S-succinyldihydrolipoyllysine. 2-Oxoglutarate + Thiamin diphosphate <=> 3-Carboxy-1-hydroxypropyl-ThPP + CO2 (R00621, EC 1.2.4.2). Catalysed by 2-oxoglutarate dehydrogenase E1 component: sucA (SLG_00730). Then: 3-Carboxy-1-hydroxypropyl-ThPP + Enzyme N6-(lipoyl)lysine <=> [Dihydrolipoyllysine-residue succinyltransferase] S-succinyldihydrolipoyllysine + Thiamin diphosphate (R03316, EC 1.2.4.2). Catalysed by 2-oxoglutarate dehydrogenase E1 component: sucA. Alternatively: 2-Oxoglutarate + Enzyme N6-(lipoyl)lysine <=> [Dihydrolipoyllysine-residue succinyltransferase] S-succinyldihydrolipoyllysine + CO2 (R01700, EC 1.2.4.2). Catalysed by 2-oxoglutarate dehydrogenase E1 component: sucA.
5) [Dihydrolipoyllysine-residue succinyltransferase] S-succinyldihydrolipoyllysine => Succinyl-CoA + Enzyme N6-(dihydrolipoyl)lysine. Succinyl-CoA + Enzyme N6-(dihydrolipoyl)lysine <=> CoA + [Dihydrolipoyllysine-residue succinyltransferase] S-succinyldihydrolipoyllysine (R02570, EC 2.3.1.61). Catalysed by 2-oxoglutarate dehydrogenase E2 component (dihydrolipoamide succinyltransferase): sucB (SLG_00740).
6) Enzyme N6-(dihydrolipoyl)lysine <=> Enzyme N6-(lipoyl)lysine. Enzyme N6-(dihydrolipoyl)lysine + NAD+ <=> Enzyme N6-(lipoyl)lysine + NADH + H+ (R07618, EC 1.8.1.4). Catalysed by dihydrolipoyl dehydrogenase: pdhD (SLG_00750), lpd (SLG_09680), pdhD (SLG_36250).
7) Succinyl-CoA <=> Succinate. ATP + Succinate + CoA <=> ADP + Orthophosphate + Succinyl-CoA (R00405, EC 6.2.1.5). Catalysed by succinyl-CoA synthetase alpha subunit: sucD (SLG_00720); succinyl-CoA synthetase beta subunit: sucC (SLG_32000).
8) Succinate <=> Fumarate. Quinone + Succinate <=> Hydroquinone + Fumarate (R02164, EC 1.3.5.1). Catalysed by succinate dehydrogenase flavoprotein subunit: sdhA (SLG_11950); succinate dehydrogenase iron-sulfur subunit: sdhB (SLG_00660); succinate dehydrogenase cytochrome b subunit: sdhC (SLG_11930); succinate dehydrogenase membrane anchor subunit: sdhD (SLG_11940).
9) Fumarate <=> (S)-Malate. (S)-Malate <=> Fumarate + H2O (R01082, EC 4.2.1.2). Catalysed by fumarate hydratase, class I: SLG_04850; fumarate hydratase, class II: fumC (SLG_09610).
10) (S)-Malate <=> Oxaloacetate. (S)-Malate + NAD+ <=> Oxaloacetate + NADH + H+ (R00342, EC 1.1.1.37). Catalysed by malate dehydrogenase: mdh (SLG_00710).

Valine/isoleucine biosynthesis, pyruvate => valine / 2-oxobutanoate => isoleucine (module M00019, complete in this genome):
1) Pyruvate <=> (S)-2-Acetolactate. (S)-2-Acetolactate + CO2 <=> 2 Pyruvate (R00226, EC 2.2.1.6). Catalysed by acetolactate synthase I/II/III large subunit: SLG_07830, SLG_08560, ilvI (SLG_20710), SLG_27660; acetolactate synthase I/III small subunit: ilvH (SLG_20730).
2) (S)-2-Acetolactate <=> 3-Hydroxy-3-methyl-2-oxobutanoic acid (R05071, EC 1.1.1.86). Catalysed by ketol-acid reductoisomerase: ilvC (SLG_20740).
3) 3-Hydroxy-3-methyl-2-oxobutanoic acid => (R)-2,3-Dihydroxy-3-methylbutanoate. (R)-2,3-Dihydroxy-3-methylbutanoate + NADP+ <=> 3-Hydroxy-3-methyl-2-oxobutanoic acid + NADPH + H+ (R04440, EC 1.1.1.86). Catalysed by ketol-acid reductoisomerase: ilvC.
* Alternative to steps 2-3: (S)-2-Acetolactate => (R)-2,3-Dihydroxy-3-methylbutanoate. (R)-2,3-Dihydroxy-3-methylbutanoate + NADP+ <=> (S)-2-Acetolactate + NADPH + H+ (R04439, EC 1.1.1.86). Catalysed by ketol-acid reductoisomerase: ilvC.
4) (R)-2,3-Dihydroxy-3-methylbutanoate <=> 3-Methyl-2-oxobutanoic acid. (R)-2,3-Dihydroxy-3-methylbutanoate <=> 3-Methyl-2-oxobutanoic acid + H2O (R04441, EC 4.2.1.9). Catalysed by dihydroxy-acid dehydratase: ilvD (SLG_24490), SLG_36690.
5) 3-Methyl-2-oxobutanoic acid <=> L-Valine. L-Valine + 2-Oxoglutarate <=> 3-Methyl-2-oxobutanoic acid + L-Glutamate (R01214, EC 2.6.1.42). Catalysed by branched-chain amino acid aminotransferase: ilvE (SLG_35830).
6) New starting compound: 2-Oxobutanoate <=> (S)-2-Aceto-2-hydroxybutanoate. Pyruvate + 2-Oxobutanoate <=> (S)-2-Aceto-2-hydroxybutanoate + CO2 (R08648, EC 2.2.1.6). Catalysed by acetolactate synthase I/II/III large subunit: SLG_07830, SLG_08560, ilvI, SLG_27660; acetolactate synthase I/III small subunit: ilvH.
7) (S)-2-Aceto-2-hydroxybutanoate <=> (R)-3-Hydroxy-3-methyl-2-oxopentanoate (R05069, EC 1.1.1.86). Catalysed by ketol-acid reductoisomerase: ilvC.
8) (R)-3-Hydroxy-3-methyl-2-oxopentanoate => (R)-2,3-Dihydroxy-3-methylpentanoate. (R)-2,3-Dihydroxy-3-methylpentanoate + NADP+ <=> (R)-3-Hydroxy-3-methyl-2-oxopentanoate + NADPH + H+ (R05068, EC 1.1.1.86). Catalysed by ketol-acid reductoisomerase: ilvC.
9) (R)-2,3-Dihydroxy-3-methylpentanoate <=> (S)-3-Methyl-2-oxopentanoic acid. (R)-2,3-Dihydroxy-3-methylpentanoate <=> (S)-3-Methyl-2-oxopentanoic acid + H2O (R05070, EC 4.2.1.9). Catalysed by dihydroxy-acid dehydratase: ilvD, SLG_36690.
10) (S)-3-Methyl-2-oxopentanoic acid <=> L-Isoleucine. L-Isoleucine + 2-Oxoglutarate <=> (S)-3-Methyl-2-oxopentanoic acid + L-Glutamate (R02199, EC 2.6.1.42). Catalysed by branched-chain amino acid aminotransferase: ilvE.

De novo purine biosynthesis, PRPP + glutamine => IMP (module M00048, complete in this genome):
1) 5-Phospho-alpha-D-ribose 1-diphosphate + L-Glutamine <=> 5-Phosphoribosylamine. 5-Phosphoribosylamine + Diphosphate + L-Glutamate <=> L-Glutamine + 5-Phospho-alpha-D-ribose 1-diphosphate + H2O (R01072, EC 2.4.2.14). Catalysed by amidophosphoribosyltransferase: purF (SLG_16110).
2) 5-Phosphoribosylamine <=> 5'-Phosphoribosylglycinamide. ATP + 5-Phosphoribosylamine + Glycine <=> ADP + Orthophosphate + 5'-Phosphoribosylglycinamide (R04144, EC 6.3.4.13). Catalysed by phosphoribosylamine---glycine ligase: purD (SLG_02320).
3) 5'-Phosphoribosylglycinamide <=> 5'-Phosphoribosyl-N-formylglycinamide. 10-Formyltetrahydrofolate + 5'-Phosphoribosylglycinamide <=> Tetrahydrofolate + 5'-Phosphoribosyl-N-formylglycinamide (R04325, EC 2.1.2.2). Catalysed by phosphoribosylglycinamide formyltransferase 1: SLG_15010.
4) 5'-Phosphoribosyl-N-formylglycinamide <=> 2-(Formamido)-N1-(5'-phosphoribosyl)acetamidine. ATP + 5'-Phosphoribosyl-N-formylglycinamide + L-Glutamine + H2O <=> ADP + Orthophosphate + 2-(Formamido)-N1-(5'-phosphoribosyl)acetamidine + L-Glutamate (R04463, EC 6.3.5.3). Catalysed by phosphoribosylformylglycinamidine synthase subunit PurS: purS (SLG_29650); phosphoribosylformylglycinamidine synthase subunit PurQ / glutaminase: purQ (SLG_29640); phosphoribosylformylglycinamidine synthase subunit PurL: purL (SLG_30710).
5) 2-(Formamido)-N1-(5'-phosphoribosyl)acetamidine <=> Aminoimidazole ribotide. ATP + 2-(Formamido)-N1-(5'-phosphoribosyl)acetamidine <=> ADP + Orthophosphate + Aminoimidazole ribotide (R04208, EC 6.3.3.1). Catalysed by phosphoribosylformylglycinamidine cyclo-ligase: purM (SLG_15020).
6) Aminoimidazole ribotide <=> 5-Carboxyamino-1-(5-phospho-D-ribosyl)imidazole. ATP + Aminoimidazole ribotide + HCO3- <=> ADP + Orthophosphate + 5-Carboxyamino-1-(5-phospho-D-ribosyl)imidazole (R07404, EC 6.3.4.18). Catalysed by 5-(carboxyamino)imidazole ribonucleotide synthase: purK (SLG_05400).
7) 5-Carboxyamino-1-(5-phospho-D-ribosyl)imidazole <=> 1-(5-Phospho-D-ribosyl)-5-amino-4-imidazolecarboxylate (R07405, EC 5.4.99.18). Catalysed by 5-(carboxyamino)imidazole ribonucleotide mutase: purE (SLG_05390).
8) 1-(5-Phospho-D-ribosyl)-5-amino-4-imidazolecarboxylate <=> 1-(5'-Phosphoribosyl)-5-amino-4-(N-succinocarboxamide)-imidazole. ATP + 1-(5-Phospho-D-ribosyl)-5-amino-4-imidazolecarboxylate + L-Aspartate <=> ADP + Orthophosphate + 1-(5'-Phosphoribosyl)-5-amino-4-(N-succinocarboxamide)-imidazole (R04591, EC 6.3.2.6). Catalysed by phosphoribosylaminoimidazole-succinocarboxamide synthase: purC (SLG_13260).
9) 1-(5'-Phosphoribosyl)-5-amino-4-(N-succinocarboxamide)-imidazole <=> 1-(5'-Phosphoribosyl)-5-amino-4-imidazolecarboxamide. 1-(5'-Phosphoribosyl)-5-amino-4-(N-succinocarboxamide)-imidazole <=> Fumarate + 1-(5'-Phosphoribosyl)-5-amino-4-imidazolecarboxamide (R04559, EC 4.3.2.2). Catalysed by adenylosuccinate lyase: purB (SLG_22980).
10) 1-(5'-Phosphoribosyl)-5-amino-4-imidazolecarboxamide <=> 1-(5'-Phosphoribosyl)-5-formamido-4-imidazolecarboxamide. 10-Formyltetrahydrofolate + 1-(5'-Phosphoribosyl)-5-amino-4-imidazolecarboxamide <=> Tetrahydrofolate + 1-(5'-Phosphoribosyl)-5-formamido-4-imidazolecarboxamide (R04560, EC 2.1.2.3). Catalysed by phosphoribosylaminoimidazolecarboxamide formyltransferase / IMP cyclohydrolase: purH (SLG_01680).
11) 1-(5'-Phosphoribosyl)-5-formamido-4-imidazolecarboxamide <=> IMP. IMP + H2O <=> 1-(5'-Phosphoribosyl)-5-formamido-4-imidazolecarboxamide (R01127, EC 3.5.4.10). Catalysed by phosphoribosylaminoimidazolecarboxamide formyltransferase / IMP cyclohydrolase: purH.

Histidine biosynthesis, PRPP => histidine (module M00026, complete in this genome):
1) 5-Phospho-alpha-D-ribose 1-diphosphate <=> 1-(5-Phospho-D-ribosyl)-ATP. 1-(5-Phospho-D-ribosyl)-ATP + Diphosphate <=> ATP + 5-Phospho-alpha-D-ribose 1-diphosphate (R01071, EC 2.4.2.17). Catalysed by ATP phosphoribosyltransferase: hisG (SLG_35210); ATP phosphoribosyltransferase regulatory subunit: hisZ (SLG_01260).
2) 1-(5-Phospho-D-ribosyl)-ATP <=> Phosphoribosyl-AMP. 1-(5-Phospho-D-ribosyl)-ATP + H2O <=> Phosphoribosyl-AMP + Diphosphate (R04035, EC 3.6.1.31). Catalysed by phosphoribosyl-ATP pyrophosphohydrolase: hisE (SLG_02590).
3) Phosphoribosyl-AMP <=> 5-(5-Phospho-D-ribosylaminoformimino)-1-(5-phosphoribosyl)-imidazole-4-carboxamide. Phosphoribosyl-AMP + H2O <=> 5-(5-Phospho-D-ribosylaminoformimino)-1-(5-phosphoribosyl)-imidazole-4-carboxamide (R04037, EC 3.5.4.19). Catalysed by phosphoribosyl-AMP cyclohydrolase: hisI (SLG_13470).
4) 5-(5-Phospho-D-ribosylaminoformimino)-1-(5-phosphoribosyl)-imidazole-4-carboxamide <=> N-(5'-Phospho-D-1'-ribulosylformimino)-5-amino-1-(5''-phospho-D-ribosyl)-4-imidazolecarboxamide (R04640, EC 5.3.1.16). Catalysed by phosphoribosylformimino-5-aminoimidazole carboxamide ribotide isomerase: hisA (SLG_02560).
5) N-(5'-Phospho-D-1'-ribulosylformimino)-5-amino-1-(5''-phospho-D-ribosyl)-4-imidazolecarboxamide <=> D-erythro-1-(Imidazol-4-yl)glycerol 3-phosphate. N-(5'-Phospho-D-1'-ribulosylformimino)-5-amino-1-(5''-phospho-D-ribosyl)-4-imidazolecarboxamide + L-Glutamine <=> D-erythro-1-(Imidazol-4-yl)glycerol 3-phosphate + 1-(5'-Phosphoribosyl)-5-amino-4-imidazolecarboxamide + L-Glutamate (R04558, EC 4.3.2.10). Catalysed by imidazole glycerol-phosphate synthase subunit HisF: hisF (SLG_02570); imidazole glycerol-phosphate synthase subunit HisH: hisH (SLG_02550).
6) D-erythro-1-(Imidazol-4-yl)glycerol 3-phosphate <=> 3-(Imidazol-4-yl)-2-oxopropyl phosphate. D-erythro-1-(Imidazol-4-yl)glycerol 3-phosphate <=> 3-(Imidazol-4-yl)-2-oxopropyl phosphate + H2O (R03457, EC 4.2.1.19). Catalysed by imidazoleglycerol-phosphate dehydratase: hisB (SLG_02540).
7) 3-(Imidazol-4-yl)-2-oxopropyl phosphate <=> L-Histidinol phosphate. L-Histidinol phosphate + 2-Oxoglutarate <=> 3-(Imidazol-4-yl)-2-oxopropyl phosphate + L-Glutamate (R03243, EC 2.6.1.9). Catalysed by histidinol-phosphate aminotransferase: hisC (SLG_02130), SLG_04260.
8) L-Histidinol phosphate <=> L-Histidinol. L-Histidinol phosphate + H2O <=> L-Histidinol + Orthophosphate (R03013, EC 3.1.3.15). Catalysed by histidinol-phosphatase: SLG_00610.
9) L-Histidinol <=> L-Histidinal. L-Histidinol + NAD+ <=> L-Histidinal + NADH + H+ (R03012, EC 1.1.1.23). Catalysed by histidinol dehydrogenase: hisD (SLG_35200).
10) L-Histidinal <=> L-Histidine. L-Histidinal + H2O + NAD+ <=> L-Histidine + NADH + H+ (R01163, EC 1.1.1.23). Catalysed by histidinol dehydrogenase: hisD.

Glycolysis (Embden-Meyerhof pathway), glucose => pyruvate (module M00001, complete in this genome):
1) alpha-D-Glucose <=> alpha-D-Glucose 6-phosphate. ATP + alpha-D-Glucose <=> ADP + alpha-D-Glucose 6-phosphate (R01786, EC 2.7.1.2). Catalysed by glucokinase: glk (SLG_32100).
2) alpha-D-Glucose 6-phosphate <=> D-Fructose 6-phosphate (R13199, EC 5.3.1.9). Catalysed by glucose-6-phosphate isomerase: pgi (SLG_24770).
3) D-Fructose 6-phosphate <=> D-Fructose 1,6-bisphosphate. ATP + D-Fructose 6-phosphate <=> ADP + D-Fructose 1,6-bisphosphate (R00756, EC 2.7.1.11). Catalysed by 6-phosphofructokinase 2: SLG_20410.
4) D-Fructose 1,6-bisphosphate <=> Glycerone phosphate + D-Glyceraldehyde 3-phosphate (R01068, EC 4.1.2.13). Catalysed by fructose-bisphosphate aldolase, class I: SLG_23320.
5) Glycerone phosphate <=> D-Glyceraldehyde 3-phosphate. D-Glyceraldehyde 3-phosphate <=> Glycerone phosphate (R01015, EC 5.3.1.1). Catalysed by triosephosphate isomerase (TIM): tpiA (SLG_25820).
6) D-Glyceraldehyde 3-phosphate <=> 3-Phospho-D-glyceroyl phosphate. D-Glyceraldehyde 3-phosphate + Orthophosphate + NAD+ <=> 3-Phospho-D-glyceroyl phosphate + NADH + H+ (R01061, EC 1.2.1.12). Catalysed by glyceraldehyde 3-phosphate dehydrogenase (phosphorylating): SLG_23350.
7) 3-Phospho-D-glyceroyl phosphate <=> 3-Phospho-D-glycerate. ATP + 3-Phospho-D-glycerate <=> ADP + 3-Phospho-D-glyceroyl phosphate (R01512, EC 2.7.2.3). Catalysed by phosphoglycerate kinase: pgk (SLG_23340).
8) 3-Phospho-D-glycerate <=> 2-Phospho-D-glycerate. 2-Phospho-D-glycerate <=> 3-Phospho-D-glycerate (R01518, EC 5.4.2.11). Catalysed by 2,3-bisphosphoglycerate-dependent phosphoglycerate mutase: gpm (SLG_05370).
9) 2-Phospho-D-glycerate <=> Phosphoenolpyruvate. 2-Phospho-D-glycerate <=> Phosphoenolpyruvate + H2O (R00658, EC 4.2.1.11). Catalysed by enolase 1/2/3: eno (SLG_24020).
10) Phosphoenolpyruvate <=> Pyruvate. ATP + Pyruvate <=> ADP + Phosphoenolpyruvate (R00200, EC 2.7.1.40). Catalysed by pyruvate kinase: pyk (SLG_05190).

Lysine biosynthesis, succinyl-DAP pathway, aspartate => lysine (module M00016, complete in this genome):
1) L-Aspartate <=> 4-Phospho-L-aspartate. ATP + L-Aspartate <=> ADP + 4-Phospho-L-aspartate (R00480, EC 2.7.2.4). Catalysed by aspartate kinase: SLG_08080, lysC (SLG_14580).
2) 4-Phospho-L-aspartate <=> L-Aspartate 4-semialdehyde. L-Aspartate 4-semialdehyde + Orthophosphate + NADP+ <=> 4-Phospho-L-aspartate + NADPH + H+ (R02291, EC 1.2.1.11). Catalysed by aspartate-semialdehyde dehydrogenase: SLG_05170, asd (SLG_23720).
3) L-Aspartate 4-semialdehyde <=> (2S,4S)-4-Hydroxy-2,3,4,5-tetrahydrodipicolinate. L-Aspartate 4-semialdehyde + Pyruvate <=> (2S,4S)-4-Hydroxy-2,3,4,5-tetrahydrodipicolinate + H2O (R10147, EC 4.3.3.7). Catalysed by 4-hydroxy-tetrahydrodipicolinate synthase: dapA (SLG_15160).
4) (2S,4S)-4-Hydroxy-2,3,4,5-tetrahydrodipicolinate <=> 2,3,4,5-Tetrahydrodipicolinate. 2,3,4,5-Tetrahydrodipicolinate + NAD+ + H2O <=> (2S,4S)-4-Hydroxy-2,3,4,5-tetrahydrodipicolinate + NADH + H+ (R04198, EC 1.17.1.8). Catalysed by 4-hydroxy-tetrahydrodipicolinate reductase: dapB (SLG_06770). Alternatively: 2,3,4,5-Tetrahydrodipicolinate + NADP+ + H2O <=> (2S,4S)-4-Hydroxy-2,3,4,5-tetrahydrodipicolinate + NADPH + H+ (R04199, EC 1.17.1.8). Catalysed by 4-hydroxy-tetrahydrodipicolinate reductase: dapB.
5) 2,3,4,5-Tetrahydrodipicolinate <=> N-Succinyl-2-L-amino-6-oxoheptanedioate. Succinyl-CoA + 2,3,4,5-Tetrahydrodipicolinate + H2O <=> CoA + N-Succinyl-2-L-amino-6-oxoheptanedioate (R04365, EC 2.3.1.117). Catalysed by 2,3,4,5-tetrahydropyridine-2,6-dicarboxylate N-succinyltransferase: dapD (SLG_02190).
6) N-Succinyl-2-L-amino-6-oxoheptanedioate <=> N-Succinyl-LL-2,6-diaminoheptanedioate. N-Succinyl-LL-2,6-diaminoheptanedioate + 2-Oxoglutarate <=> N-Succinyl-2-L-amino-6-oxoheptanedioate + L-Glutamate (R04475, EC 2.6.1.17). Catalysed by acetylornithine/N-succinyldiaminopimelate aminotransferase: argD (SLG_34390).
7) N-Succinyl-LL-2,6-diaminoheptanedioate <=> LL-2,6-Diaminoheptanedioate. N-Succinyl-LL-2,6-diaminoheptanedioate + H2O <=> Succinate + LL-2,6-Diaminoheptanedioate (R02734, EC 3.5.1.18). Catalysed by succinyl-diaminopimelate desuccinylase: dapE (SLG_00380).
8) LL-2,6-Diaminoheptanedioate <=> meso-2,6-Diaminoheptanedioate (R02735, EC 5.1.1.7). Catalysed by diaminopimelate epimerase: dapF (SLG_23450).
9) meso-2,6-Diaminoheptanedioate <=> L-Lysine. meso-2,6-Diaminoheptanedioate <=> L-Lysine + CO2 (R00451, EC 4.1.1.20). Catalysed by diaminopimelate decarboxylase: lysA (SLG_01860), SLG_25460.

Deoxyribonucleotide biosynthesis, ADP/GDP/CDP/UDP => dATP/dGTP/dCTP/dUTP (module M00053, complete in this genome):
1) ADP <=> dADP. dADP + Thioredoxin disulfide + H2O <=> Thioredoxin + ADP (R02017, EC 1.17.4.1). Catalysed by ribonucleoside-diphosphate reductase alpha chain: nrdA (SLG_04750); ribonucleoside-diphosphate reductase beta chain: nrdB (SLG_04700).
2) dADP <=> dATP. ATP + dADP <=> ADP + dATP (R01137, EC 2.7.4.6). Catalysed by nucleoside-diphosphate kinase: ndk (SLG_14950).
3) New starting compound: GDP <=> dGDP. dGDP + Thioredoxin disulfide + H2O <=> GDP + Thioredoxin (R02019, EC 1.17.4.1). Catalysed by ribonucleoside-diphosphate reductase alpha chain: nrdA; ribonucleoside-diphosphate reductase beta chain: nrdB.
4) dGDP <=> dGTP. ATP + dGDP <=> ADP + dGTP (R01857, EC 2.7.4.6). Catalysed by nucleoside-diphosphate kinase: ndk.
5) New starting compound: CDP <=> dCDP. dCDP + Thioredoxin disulfide + H2O <=> Thioredoxin + CDP (R02024, EC 1.17.4.1). Catalysed by ribonucleoside-diphosphate reductase alpha chain: nrdA; ribonucleoside-diphosphate reductase beta chain: nrdB.
6) dCDP <=> dCTP. ATP + dCDP <=> ADP + dCTP (R02326, EC 2.7.4.6). Catalysed by nucleoside-diphosphate kinase: ndk.
7) New starting compound: UDP <=> dUDP. dUDP + Thioredoxin disulfide + H2O <=> Thioredoxin + UDP (R02018, EC 1.17.4.1). Catalysed by ribonucleoside-diphosphate reductase alpha chain: nrdA; ribonucleoside-diphosphate reductase beta chain: nrdB.
8) dUDP <=> dUTP. ATP + dUDP <=> ADP + dUTP (R02331, EC 2.7.4.6). Catalysed by nucleoside-diphosphate kinase: ndk.

Gluconeogenesis, oxaloacetate => fructose-6P (module M00003, complete in this genome):
1) Oxaloacetate <=> Phosphoenolpyruvate. ATP + Oxaloacetate <=> ADP + Phosphoenolpyruvate + CO2 (R00341, EC 4.1.1.49). Catalysed by phosphoenolpyruvate carboxykinase (ATP): pckA (SLG_14800).
2) Phosphoenolpyruvate <=> 2-Phospho-D-glycerate. Reaction R00658 (eno), as in step 9 of module M00001.
3) 2-Phospho-D-glycerate <=> 3-Phospho-D-glycerate. Reaction R01518 (gpm), as in step 8 of module M00001.
4) 3-Phospho-D-glycerate <=> 3-Phospho-D-glyceroyl phosphate. Reaction R01512 (pgk), as in step 7 of module M00001.
5) 3-Phospho-D-glyceroyl phosphate <=> D-Glyceraldehyde 3-phosphate. Reaction R01061 (SLG_23350), as in step 6 of module M00001.
